ANARESP1-PWY, PWY-5913, TCA, TCA-GLYOX-BYPASS, GLYCOLYSIS-TCA-GLYOX-BYPASS, FERMENTATION-PWY, P105-PWY, PWY-6969 in an organism or community that the file does not name
Subsystem of Generated from BioCyc Pathway/Genome Database (SMRUCC/GCModeller), a genome-scale metabolic model of an organism or community that the file does not name. It holds 3 reactions and 1 gene.

reaction | equation | compartment | EC | gene rule | PMID
IDH (ambiguous) | D-threo-isocitrate + NADP+ → 2-oxoglutarate + CO2 + NADPH | CCO-CYTOSOL | 1.1.1.42 | XC_3854 | -
Oxalosuccinate:NADP+ oxidoreductase (decarboxylating) | oxalosuccinate + H+ ⇌ 2-oxoglutarate + CO2 | CCO-CYTOSOL | - | XC_3854 | -
IDH (ambiguous) | D-threo-isocitrate + NADP+ ⇌ oxalosuccinate + NADPH + H+ | CCO-CYTOSOL | - | XC_3854 | -